SR_LR (itsamit/BovineGut): Exchange and demand reactions
Organism: an organism or community that the file does not name
104 reactions.

Boundary reactions, extracellular space, both ways: H+; Fumarate; Succinate; L-methionine R-oxide; Pb; PPi; Salicin; L-Proline; Na+; Cd2+; Cbl; GLUM; D-Fructose; H2O; L-Glutamate; Cu2+; L-Arabinose; D-Mannitol; chromate; (R)-3-Hydroxybutanoate; GLCN; NH3; Maltose; Nicotinamide ribonucleotide; Glycerol; L-Methionine; D-Glucose; Sucrose; Dulcose; PAN; Xylose; D-Methionine; L-Aspartate; N-Acetyl-D-glucosamine; L-Alanine; Ursin; XAN; L-Asparagine; Sorbitol; Vitamin B12r; D-Alanine; Galactose; Mg; L-Malate; D-Mannose; Phosphate; K+; Zn2+; L-Tryptophan; Sulfate; fe3; Co2+; L-Methionine S-oxide; 2-Oxoglutarate; Hg2+; TRHL; HYXN; H2S2O3; L-Tyrosine; BIOT; O2; Vitamin B12; Uracil; L-Phenylalanine; CELB; L-Lysine; CO2; Oxidized glutathione; Mn2+; TTP; Cl-; ocdca; L-Isoleucine; Heme; Thiamin; Spermidine; Menaquinone 7; Folate; Myristic acid; Ca2+; Fe2+; N2; Glycine; Glycerol-3-phosphate; L-Arginine; Ornithine; D-Serine; L-Serine; Allantoin; Riboflavin; Cytosine; Cys-Gly; Gly-Leu; CoA; L-Valine; Gly-Phe; H2S.

Boundary reactions, c0sr, closed by default: glycogen(n-1).

Boundary reactions, c0sr, both ways: S-Adenosyl-4-methylthio-2-oxobutanoate.

Boundary reactions, extracellular space, leaves the system: Cellulose; Cellulose.

Boundary reactions, c0lr, both ways: 4-5-dihydroxy-2-3-pentanedione; glycogen(n-1).

Boundary reactions, cytosol, leaves the system: Biomass.